UBIQUINONE AND OTHER TERPENOID-QUINONE SYNTHESIS in an organism or community that the file does not name
Subsystem of Reduced_model_CF_ZeLa_P6_Bio148 (LewisLabUCSD/iCHO3K), a genome-scale metabolic model of an organism or community that the file does not name. It holds 19 reactions and 7 genes.

1. Sulfide:quinone oxidoreductase, mitochondrial (SQOR2m)
   2 H+ + ubiquinone-10 + reduced glutathione + hydrosulfide -> ubiquinol-10 + s-sulfanylglutathione  (mitochondrion)
   Genes: Sqor

2. Sulfide:quinone oxidoreductase, mitochondrial (SQORm)
   ubiquinone-10 + hydrosulfide + hydrogen cyanide -> ubiquinol-10 + thiocyanate  (mitochondrion)
   Genes: Sqor

3. 3,4 Hydroxyphenyl lactate formation (34HPLFM), EC 1.1.1.222, 1.1.1.237
   H+ + NADH + 3-(4-hydroxyphenyl)pyruvate -> NAD+ + 3 4 hydroxyphenyl lactate c9h9o4  (mitochondrion)
   Genes: Mdh2

4. 4-hydroxycinnamate formation (T4HCINNMFM), EC 4.2.1.-
   3 4 hydroxyphenyl lactate c9h9o4 -> h2o + 4-Coumarate  (mitochondrion)

5. p-coumaroyl-CoA formation (COUCOAFm), EC 6.2.1.12
   CoA + atp c10h12n5o13p3 + 4-Coumarate -> amp c10h12n5o7p + diphosphate + p coumaroyl coa c30h38n7o18p3s1  (mitochondrion)

6. 4-hydroxybenzoyl-CoA formation (4HBZCOAFm)
   h2o + CoA + NAD+ + p coumaroyl coa c30h38n7o18p3s1 -> acetyl-coa + H+ + NADH + 4 hydroxybenoyl coa c28h36n7o18p3s  (mitochondrion)

7. 4-hydroxybenzoate formation (4HBZFm), EC 3.1.2.23
   h2o + 4 hydroxybenoyl coa c28h36n7o18p3s -> CoA + H+ + 4-hydroxybenzoate  (mitochondrion)

8. Hydroxybenzoate Decaprenyltransferase (HBZOPT10m), EC 2.5.1.39
   all trans decaprenyl diphosphate + 4-hydroxybenzoate -> diphosphate + 3-decaprenyl-4-hydroxybenzoate  (mitochondrion)
   Genes: Coq2

9. Hydroxylation of 3-Decaprenyl-4-hydroxybenzoate (NADPH) (3DPHBH2)
   H+ + o2 + NADPH + 3-decaprenyl-4-hydroxybenzoate -> h2o + NADP+ + 3-decaprenyl-4,5-dihdydroxybenzoate  (mitochondrion)
   Genes: Coq6

10. dihydroxydecaprenylbenzoate methyltransferase (DHDPBMTm)
   s-adenosyl-l-methionine + 3-decaprenyl-4,5-dihdydroxybenzoate -> H+ + s-adenosyl-l-homocysteine + 3-decaprenyl-4-hydroxy-5-methoxybenzoate  (mitochondrion)
   Genes: Coq3

11. 3-Decaprenyl-4-hydroxy-5-methoxybenzoate decarboxylation (DPHMBDCm), EC 4.1.1
   H+ + 3-decaprenyl-4-hydroxy-5-methoxybenzoate -> co2 + 2-decaprenyl-6-methoxyphenol  (mitochondrion)

12. Ubiquinone biosynthesis monooxgenase COQ6 (COQ6m)
   o2 + 2-decaprenyl-6-methoxyphenol -> h2o + 2-decaprenyl-6-methoxy-1,4-benzoquinone  (mitochondrion)
   Genes: Coq6

13. Ubiquinone biosynthesis methyltransferase COQ5 (COQ5m)
   s-adenosyl-l-methionine + 2-decaprenyl-6-methoxy-1,4-benzoquinone -> H+ + s-adenosyl-l-homocysteine + 2-decaprenyl-3-methyl-6-methoxy-1,4-benzoquinone  (mitochondrion)
   Genes: Coq5

14. Ubiquinone biosynthesis COQ7 (COQ7m)
   H+ + o2 + NADPH + 2-decaprenyl-3-methyl-6-methoxy-1,4-benzoquinone -> h2o + NADP+ + 2-decaprenyl-3-methyl-5-hydroxy-6-methoxy-1,4-benzoquinone  (mitochondrion)
   Genes: Coq7

15. methyltransferase COQ3 (COQ3m)
   s-adenosyl-l-methionine + 2-decaprenyl-3-methyl-5-hydroxy-6-methoxy-1,4-benzoquinone -> H+ + ubiquinone-10 + s-adenosyl-l-homocysteine  (mitochondrion)
   Genes: Coq3

16. HMR 6907 (HMR_6907)
   3 H+ + o2 + NADPH + 2-decaprenyl-6-methoxyphenol -> h2o + NADP+ + 2-methoxy-6-all trans-decaprenyl-2-methoxy-1,4-benzoquinol  (mitochondrion)
   Genes: Coq6

17. 2-Methoxy-6-Polyprenyl-1, 4-Benzoquinol Methylase (HMR_6908)
   s-adenosyl-l-methionine + 2-methoxy-6-all trans-decaprenyl-2-methoxy-1,4-benzoquinol -> H+ + s-adenosyl-l-homocysteine + 6-methoxy-3-methyl-2-all-trans-decaprenyl-1,4-benzoquinol  (mitochondrion)
   Genes: Coq5

18. HMR 6909 (HMR_6909)
   H+ + o2 + NADPH + 6-methoxy-3-methyl-2-all-trans-decaprenyl-1,4-benzoquinol -> h2o + NADP+ + 3-demethylubiquinol-10  (mitochondrion)
   Genes: Coq7

19. 3-Demethylubiquinol 3-O-Methyltransferase (HMR_6910)
   s-adenosyl-l-methionine + 3-demethylubiquinol-10 -> 3 H+ + ubiquinol-10 + s-adenosyl-l-homocysteine  (mitochondrion)
   Genes: Coq3